C_acetobutylicum (DriesClose/Validation-PaRMMoSaHN): L-asparagine biosynthesis III (tRNA-dependent)
Organism: an organism or community that the file does not name
5 reactions and 9 genes.

1. L-Glutamine amidohydrolase (rxn00189_c0), EC 3.5.1.38, 3.5.1.2
   H2O + L-Glutamine → NH3 + L-Glutamate  (cytosol)
   Genes: BCPNCO_03215 and BCPNCO_04960

2. D-Glutamine amidohydrolase (rxn01153_c0), EC 3.5.1.38, 3.5.1.2
   H2O + D-Glutamine → NH3 + D-Glutamate  (cytosol)
   Genes: BCPNCO_03215 and BCPNCO_04960

3. L-Aspartate:tRNA(Asp) ligase (AMP-forming) (rxn06936_c0), EC 6.1.1.23
   ATP + L-Aspartate + tRNA(Asp) ⇌ PPi + H+ + AMP + L-Aspartyl-tRNA(Asp)  (cytosol)
   Genes: BCPNCO_11615 or BCPNCO_15230 or BCPNCO_18195

4. L-Aspartate:tRNAAsn ligase (AMP-forming) (rxn06433_c0), EC 6.1.1.23
   ATP + L-Aspartate + tRNA(Asn) → PPi + H+ + AMP + Asp-tRNA(Asn)  (cytosol)
   Genes: BCPNCO_11615 or BCPNCO_15230 or BCPNCO_18195

5. asparaginyl-tRNA synthase (glutamine-hydrolysing) (rxn90115_c0), EC 6.3.5.6
   2 H2O + ATP + L-Glutamine + Asp-tRNA(Asn) → Phosphate + 2 H+ + ADP + L-Glutamate + L-Asparagine + tRNA(Asn)  (cytosol)
   Genes: (BCPNCO_13695 or BCPNCO_15215) and (BCPNCO_13700 or BCPNCO_15220)

Genes: BCPNCO_03215, BCPNCO_04960, BCPNCO_11615, BCPNCO_15230, BCPNCO_18195, BCPNCO_13695, BCPNCO_15215, BCPNCO_13700, BCPNCO_15220